Saccharomyces_cerevisiae_(baker's_yeast)_SEED_model (yw595/SEED): Tyrosine metabolism
Organism: Saccharomyces cerevisiae
3 reactions.
The model file names no subsystems; reactions are grouped by the subsystem or pathway that their identifiers have in BiGG, VMH, KEGG or MetaCyc, so a group may be only a fragment of its pathway.

reaction | equation | compartment | EC | gene rule | PMID
rxn01825: Homogentisate:oxygen 1,2-oxidoreductase (decyclizing) | O2 + Homogentisate -> H+ + 4-Maleylacetoacetate | cytosol | 1.13.11.5 | unknown gene | -
rxn02276: 4-Maleylacetoacetate cis-trans-isomerase | 4-Maleylacetoacetate <-> Fumarylacetoacetate | cytosol | 5.2.1.2 | unknown gene | -
rxn00993: 4-Fumarylacetoacetate fumarylhydrola | H2O + Fumarylacetoacetate -> H+ + Fumarate + Acetoacetate | cytosol | 3.7.1.2 | unknown gene | -